One subsystem of Lreu (Lactobacillus_reuteri_MM41A_GEM), a genome-scale metabolic model of Limosilactobacillus reuteri: 5 reactions and 6 genes.
The model file names no subsystems; reactions are grouped by the subsystem or pathway that their identifiers have in BiGG, VMH, KEGG or MetaCyc, so a group may be only a fragment of its pathway.

reaction | equation | compartment | EC | gene rule | PMID
b phosphoglucomutase | beta-D-glucose 6-phosphate ⇌ beta D-Glucose 1-phosphate | cytosol | 5.4.2.6 | MBLCLPDI_00060 | -
Gluconokinase | ATP(4-) + D_Gluconate → 6-Phospho-D-gluconate + ADP + H+ | cytosol | 2.7.1.12 | MBLCLPDI_00948 | -
Arabinose reductase | L-Arabinose + H+ + NADPH ⇌ L Arabinitol + NADP+ | cytosol | 1.1.1.2, 1.1.1.21 | G_MBLCLPDI_00069 or G_MBLCLPDI_01029 | -
Inositol catabolic reactions  lumped | 2-Inosose + ATP(4-) → ADP + Dihydroxyacetone phosphate + 2 H+ + Malonate semialdehyde | cytosol | - | G_MBLCLPDI_00256 | -
Maltodextrin glucosidase  dextrin | Dextrin + 2 H2O → 2 D-Glucose | cytosol | - | G_MBLCLPDI_00088 | -

Genes: MBLCLPDI_00060, MBLCLPDI_00948, G_MBLCLPDI_00069, G_MBLCLPDI_01029, G_MBLCLPDI_00256, G_MBLCLPDI_00088

Subsystem: Carbohydrates and related molecules